One subsystem of KBase model GCF_000012605.1, a genome-scale metabolic model of Hydrogenovibrio crunogenus XCL-2: 3 reactions and 1 gene.
The model file names no subsystems; reactions are grouped by the subsystem or pathway that their identifiers have in BiGG, VMH, KEGG or MetaCyc, so a group may be only a fragment of its pathway.

reaction | equation | compartment | EC | gene rule | PMID
L-Isoleucine:2-oxoglutarate aminotransferase | 2-Oxoglutarate + L-Isoleucine <-> L-Glutamate + 3MOP | cytosol | 2.6.1.42 | TCR_RS02745 | -
L-Valine:2-oxoglutarate aminotransferase | 2-Oxoglutarate + L-Valine <-> L-Glutamate + 3-Methyl-2-oxobutanoate | cytosol | 2.6.1.42, 2.6.1.6 | TCR_RS02745 | -
L-Leucine:2-oxoglutarate aminotransferase | 2-Oxoglutarate + L-Leucine <-> L-Glutamate + 4MOP | cytosol | 2.6.1.42, 2.6.1.6, 2.6.1.67 | TCR_RS02745 | -

Subsystem: Valine, leucine and isoleucine degradation